E. coli iJR904 (bioasp/meneco-pp): tRNA charging
Organism: an organism or community that the file does not name
18 reactions.
The model file names no subsystems; reactions are grouped by the subsystem or pathway that their identifiers have in BiGG, VMH, KEGG or MetaCyc, so a group may be only a fragment of its pathway.

reaction | equation | compartment | EC | gene rule | PMID
Alanyl-tRNA synthetase | ala-L + ATP C10H12N5O13P3 + TRNA(Ala) → Diphosphate + AMP C10H12N5O7P + L-Alanyl-tRNA(Ala) | cytosol | 6.1.1.7 | - | -
Arginyl-tRNA synthetase | arg-L + ATP C10H12N5O13P3 + TRNA(Arg) → L-Arginyl-tRNA(Arg) + Diphosphate + AMP C10H12N5O7P | cytosol | 6.1.1.19 | - | -
Aspartyl-tRNA synthetase | asp-L + ATP C10H12N5O13P3 + TRNA(Asp) → L-Aspartyl-tRNA(Asp) + Diphosphate + AMP C10H12N5O7P | cytosol | 6.1.1.12, 6.1.1.23 | - | -
Cysteinyl-tRNA synthetase | ATP C10H12N5O13P3 + cys-L + TRNA(Cys) → Diphosphate + AMP C10H12N5O7P + L-Cysteinyl-tRNA(Cys) | cytosol | 6.1.1.15, 6.1.1.16 | - | -
Glycyl-tRNA synthetase | ATP C10H12N5O13P3 + Glycine + TRNA(Gly) → Glycyl-tRNA(Gly) + Diphosphate + AMP C10H12N5O7P | cytosol | 6.1.1.14 | - | -
Histidyl-tRNA synthetase | ATP C10H12N5O13P3 + his-L + TRNA(His) → L-Histidyl-tRNA(His) + Diphosphate + AMP C10H12N5O7P | cytosol | 6.1.1.21 | - | -
Leucyl-tRNA synthetase | ATP C10H12N5O13P3 + leu-L + TRNA(Leu) → Diphosphate + L-Leucyl-tRNA(Leu) + AMP C10H12N5O7P | cytosol | 6.1.1.4 | - | -
Methionyl-tRNA synthetase | ATP C10H12N5O13P3 + met-L + TRNA(Met) → L-Methionyl-tRNA (Met) + Diphosphate + AMP C10H12N5O7P | cytosol | 6.1.1.10 | - | -
Methionyl-tRNA formyltransferase | 10-Formyltetrahydrofolate + L-Methionyl-tRNA (Met) → H+ + N-Formylmethionyl-tRNA + 5,6,7,8-Tetrahydrofolate | cytosol | 2.1.2.9 | - | -
Phenylalanyl-tRNA synthetase | ATP C10H12N5O13P3 + phe-L + TRNA(Phe) → L-Phenylalanyl-tRNA(Phe) + Diphosphate + AMP C10H12N5O7P | cytosol | 6.1.1.20 | - | -
Prolyl-tRNA synthetase | ATP C10H12N5O13P3 + pro-L + TRNA(Pro) → L-Prolyl-tRNA(Pro) + Diphosphate + AMP C10H12N5O7P | cytosol | 6.1.1.15 | - | -
Selenocysteine synthase | Selenophosphate → H+ + L-Selenocysteinyl-tRNA(Sec) + Phosphate | cytosol | 2.9.1.1 | - | -
Seryl-tRNA synthetase | ATP C10H12N5O13P3 + ser-L + TRNA(Ser) → L-Seryl-tRNA(Ser) + Diphosphate + AMP C10H12N5O7P | cytosol | 6.1.1.11 | - | -
Seryl-tRNA synthetase (selenocystein) | ATP C10H12N5O13P3 + ser-L + TRNA(SeCys) → Diphosphate + AMP C10H12N5O7P | cytosol | 6.1.1.11 | - | -
Threonyl-tRNA synthetase | ATP C10H12N5O13P3 + thr-L + TRNA(Thr) → L-Threonyl-tRNA(Thr) + Diphosphate + AMP C10H12N5O7P | cytosol | 6.1.1.3 | - | -
Tryptophanyl-tRNA synthetase | ATP C10H12N5O13P3 + TRNA(Trp) + trp-L → L-Tryptophanyl-tRNA(Trp) + Diphosphate + AMP C10H12N5O7P | cytosol | 6.1.1.2 | - | -
Tyrosyl-tRNA synthetase | ATP C10H12N5O13P3 + TRNA(Tyr) + tyr-L → L-Tyrosyl-tRNA(Tyr) + Diphosphate + AMP C10H12N5O7P | cytosol | 6.1.1.1 | - | -
Valyl-tRNA synthetase | ATP C10H12N5O13P3 + TRNA(Val) + val-L → L-Valyl-tRNA(Val) + Diphosphate + AMP C10H12N5O7P | cytosol | 6.1.1.9 | - | -